360807.0 (lanl/friendlyNets): Phenylalanine metabolism
Organism: Roseburia inulinivorans
3 reactions and 7 genes.
The model file names no subsystems; reactions are grouped by the subsystem or pathway that their identifiers have in BiGG, VMH, KEGG or MetaCyc, so a group may be only a fragment of its pathway.

reaction | equation | compartment | EC | gene rule | PMID
acetaldehyde:NAD+ oxidoreductase (CoA-acetylating) | Acetaldehyde + NAD + CoA <=> NADH + Acetyl-CoA + H+ | cytosol | 1.2.1.10 | WP_118581870.1 or WP_118581045.1 | -
4-hydroxy-2-oxopentanoate pyruvate-lyase (acetaldehyde-forming) | Pyruvate + Acetaldehyde <=> 4-Hydroxy-2-oxovalerate | cytosol | 4.1.3.39 | WP_118579590.1 | -
L-Phenylalanine:2-oxoglutarate aminotransferase | 2-Oxoglutarate + L-Phenylalanine <=> L-Glutamate + Phenylpyruvate | cytosol | 2.6.1.1, 2.6.1.5, 2.6.1.57 | WP_118579800.1 or WP_118583149.1 or WP_118581342.1 or WP_118583147.1 or WP_118583149.1 | -

Genes: WP_118581870.1, WP_118581045.1, WP_118579590.1, WP_118579800.1, WP_118583149.1, WP_118581342.1, WP_118583147.1